sucrose degradation II (sucrose synthase) in an organism or community that the file does not name
Subsystem of GCA_000828055.2 (dienerlab/2026_strain_course), a genome-scale metabolic model of an organism or community that the file does not name. It holds 14 reactions and 9 genes.

1. UTP:alpha-D-glucose-1-phosphate uridylyltransferase, EC 2.7.7.64, 2.7.7.9
   UTP + Glucose-1-phosphate <=> PPi + UDP-glucose  (cytosol)
   Genes: CP010523_2_1614 or CP010523_2_1993

2. ATP:D-fructose 6-phosphotransferase, EC 2.7.1.1, 2.7.1.2
   ATP + D-Fructose => H+ + ADP + D-fructose-6-phosphate  (cytosol)
   Genes: CP010523_2_1368 or CP010523_2_3861

3. D-glucose-6-phosphate aldose-ketose-isomerase, EC 5.3.1.9
   D-glucose-6-phosphate <=> D-fructose-6-phosphate  (cytosol)
   Genes: CP010523_2_4823

4. beta-D-Glucose 6-phosphate ketol-isomerase, EC 5.3.1.9
   beta-D-Glucose 6-phosphate <=> D-fructose-6-phosphate  (cytosol)
   Genes: CP010523_2_4823

5. alpha-D-Glucose 1-phosphate 1,6-phosphomutase, EC 5.4.2.2
   Glucose-1-phosphate <=> D-glucose-6-phosphate  (cytosol)
   Genes: CP010523_2_1633 or CP010523_2_1637 or CP010523_2_3658

6. alpha-D-Glucose 6-phosphate ketol-isomerase, EC 5.3.1.9
   D-glucose-6-phosphate <=> beta-D-Glucose 6-phosphate  (cytosol)
   Genes: CP010523_2_4823

7. alpha-D-glucose 1,6-phosphomutase, EC 5.4.2.2
   Glucose-1-phosphate <=> beta-D-Glucose 6-phosphate  (cytosol)
   Genes: CP010523_2_1633 or CP010523_2_1637 or CP010523_2_3658

8. D-Ribose 1,5-phosphomutase, EC 5.4.2.2
   Ribose 1-phosphate <=> ribose-5-phosphate  (cytosol)
   Genes: CP010523_2_1633 or CP010523_2_1637 or CP010523_2_3658 or CP010523_2_4397

9. alpha-D-Hexose 1-phosphate 1,6-phosphomutase, EC 5.4.2.2
   alpha-D-Hexose 1-phosphate <=> alpha-D-Hexose 6-phosphate  (cytosol)
   Genes: CP010523_2_1633 or CP010523_2_1637 or CP010523_2_3658

10. UTP:beta-L-arabinose-1-phosphate uridylyltransferase, EC 2.7.7.64, 2.7.7.9
   UTP + beta-L-Arabinose 1-phosphate <=> PPi + UDP-L-arabinose  (cytosol)
   Genes: CP010523_2_1614 or CP010523_2_1993

11. ATP:D-fructose 6-phosphotransferase, EC 2.7.1.1, 2.7.1.2
   ATP + D-Fructose => H+ + ADP + 6-O-phosphonato-beta-D-fructofuranose  (cytosol)
   Genes: CP010523_2_1368 or CP010523_2_3861

12. alpha-D-Glucose 6-phosphate ketol-isomerase, EC 5.3.1.9
   6-O-phosphonato-alpha-D-glucopyranose <=> 6-O-phosphonato-beta-D-fructofuranose  (cytosol)
   Genes: CP010523_2_4823

13. D-Ribose 1,5-phosphomutase, EC 5.4.2.2
   Ribose 1-phosphate <=> alpha-D-Ribose 5-phosphate  (cytosol)
   Genes: CP010523_2_1633 or CP010523_2_1637 or CP010523_2_3658 or CP010523_2_4397

14. ATP:D-fructose 6-phosphotransferase, EC 2.7.1.1, 2.7.1.2
   ATP + FRUCTOSE => H+ + ADP + 6-O-phosphonato-beta-D-fructofuranose  (cytosol)
   Genes: CP010523_2_1368 or CP010523_2_3861